NAD Metabolism in an organism or community that the file does not name
Subsystem of C_bolteae (behzadk/ParaGEM), a genome-scale metabolic model of an organism or community that the file does not name. It holds 6 reactions and 3 genes.
The model file names no subsystems; reactions are grouped by the subsystem or pathway that their identifiers have in BiGG, VMH, KEGG or MetaCyc, so a group may be only a fragment of its pathway.

reaction | equation | compartment | EC | gene rule | PMID
NADS2: Nicotinate-mononucleotide adenylyltransferase | ATP + Deamino-NAD+ + L-Glutamine + H2O → AMP + L-Glutamate + H+ + NAD+ + Diphosphate | cytosol | 6.3.5.1 | EDP13497_1 | -
NMNHYD: Nicotinamide ribonucleotide phosphohydrolase | H2O + NMN → Phosphate + N Ribosylnicotinamide C11H15N2O5 | cytosol | 3.1.3.5 | EDP12901_1 | -
PNP: Purine nucleoside phosphorylase | Phosphate + N Ribosylnicotinamide C11H15N2O5 ⇌ H+ + Nicotinamide + Alpha-D-Ribose 1-phosphate | cytosol | 2.4.2.1 | EDP17953_1 | -
NP1: Nucleotide phosphatase | H+ + Nicotinate + Alpha-D-Ribose 1-phosphate → Phosphate + Nicotinate D-ribonucleoside | cytosol | 2.4.2.1 | EDP17953_1 | -
NICRNS: Nicotinate D-ribonucleotide synthase (ATP) | ATP + Nicotinate D-ribonucleoside → ADP + H+ + Nicotinate D-ribonucleotide | cytosol | 2.7.1.173 | - | -
NT5C: 5'-nucleotidase | H2O + Nicotinate D-ribonucleotide → Phosphate + Nicotinate D-ribonucleoside | cytosol | 3.1.3.5 | EDP12901_1 | -